KBase model GCF_000418365.1: Streptomycin biosynthesis
Organism: Corynebacterium terpenotabidum Y-11
5 reactions and 5 genes.
The model file names no subsystems; reactions are grouped by the subsystem or pathway that their identifiers have in BiGG, VMH, KEGG or MetaCyc, so a group may be only a fragment of its pathway.

1. dTTP:alpha-D-glucose-1-phosphate thymidylyltransferase (rxn01675_c0), EC 2.7.7.24
   Glucose-1-phosphate + TTP ⇌ PPi + dTDPglucose  (cytosol)
   Genes: A606_RS10280

2. dTDPglucose 4,6-hydro-lyase (rxn01997_c0), EC 4.2.1.46
   dTDPglucose → H2O + dTDP-4-oxo-6-deoxy-D-glucose  (cytosol)
   Genes: A606_RS10290

3. dTDP-4-dehydro-6-deoxy-D-glucose 3,5-epimerase (rxn02000_c0), EC 5.1.3.13
   dTDP-4-oxo-6-deoxy-D-glucose ⇌ dTDP-4-oxo-L-rhamnose  (cytosol)
   Genes: A606_RS10285

4. dTDP-6-deoxy-L-mannose:NADP+ 4-oxidoreductase (rxn02003_c0), EC 1.1.1.133
   NADP + dTDP-rhamnose ⇌ NADPH + H+ + dTDP-4-oxo-L-rhamnose  (cytosol)
   Genes: A606_RS08995

5. 1D-myo-Inositol 3-phosphate phosphohydrolase (rxn00883_c0), EC 3.1.3.25
   H2O + Inositol 3-phosphate → Phosphate + L-Inositol  (cytosol)
   Genes: A606_RS06460